A KEGG organism pathway
Organism: Hyphomicrobium sp. 1Nfss2.1 (Prokaryotes > Bacteria > Alphaproteobacteria > Hyphomicrobium)
Derived from the reference map by orthology, which does not show that the pathway is active here.
Only part of this genome's gene assignments is listed here.

[Reactions]
Glycerol => sn-Glycerol 3-phosphate. ATP + Glycerol <=> ADP + sn-Glycerol 3-phosphate (R00847, EC 2.7.1.30). Catalysed by glycerol kinase: glpK (HNF_1458).
1,2-Diacyl-sn-glycerol => 1,2-Diacyl-3-alpha-D-glucosyl-sn-glycerol. UDP-glucose + 1,2-Diacyl-sn-glycerol <=> UDP + 1,2-Diacyl-3-alpha-D-glucosyl-sn-glycerol (R10850, EC 2.4.1.337). Catalysed by 1,2-diacylglycerol 3-alpha-glucosyltransferase/glucuronosyltransferase: HNF_1602.
D-Glycerate => 2-Phospho-D-glycerate. D-Glycerate + ATP <=> 2-Phospho-D-glycerate + ADP (R08572, EC 2.7.1.165). Catalysed by glycerate 2-kinase: garK (HNF_2235).

Name of this pathway: Glycerolipid metabolism - Hyphomicrobium sp. 1Nfss2.1
KEGG pathway hyph00561
Class: Metabolism > Lipid metabolism
